bin_101 (msysbio/microbetag): Glycerophospholipid metabolism
Organism: an organism or community that the file does not name
81 reactions and 7 genes.
The model file names no subsystems; reactions are grouped by the subsystem or pathway that their identifiers have in BiGG, VMH, KEGG or MetaCyc, so a group may be only a fragment of its pathway.

1. 2-acyl-glycerophospho-glycerol acyltransferase (n-C14:0)
   2-Acyl-sn-glycero-3-phosphoglycerol (n-C14:0) + ATP + Tetradecanoate (n-C14:0) -> AMP + Phosphatidylglycerol (ditetradecanoyl, n-C14:0) + Diphosphate  (cytosol)

2. 2-acyl-glycerophospho-glycerol acyltransferase (n-C16:0)
   2-Acyl-sn-glycero-3-phosphoglycerol (n-C16:0) + ATP + Hexadecanoate (n-C16:0) -> AMP + Phosphatidylglycerol (dihexadecanoyl, n-C16:0) + Diphosphate  (cytosol)

3. 2-acyl-glycerophospho-glycerol acyltransferase (n-C18:0)
   2-Acyl-sn-glycero-3-phosphoglycerol (n-C18:0) + ATP + Octadecanoate (n-C18:0) -> AMP + Phosphatidylglycerol (dioctadecanoyl, n-C18:0) + Diphosphate  (cytosol)

4. 2-acyl-glycerophospho-glycerol acyltransferase (n-C18:1)
   2-Acyl-sn-glycero-3-phosphoglycerol (n-C18:1) + ATP + Octadecenoate (n-C18:1) -> AMP + Phosphatidylglycerol (dioctadec-11-enoyl, n-C18:1) + Diphosphate  (cytosol)

5. Acyl-(acyl carrier protein):phosphate acyltransferase (C12:0)
   Dodecanoyl-ACP (n-C12:0ACP) + H+ + Phosphate -> Acyl carrier protein + Dodecanoly-phosphate (n-C12:0)  (cytosol)
   Genes: c_000000020401_17054_18067__

6. Acylphosphatase (C12:0)
   Dodecanoly-phosphate (n-C12:0) + H2O -> Dodecanoate (n-C12:0) + 2 H+ + Phosphate  (cytosol)

7. 2-acyl-glycerophospho-ethanolamine acyltransferase (n-C12:0)
   2-Acyl-sn-glycero-3-phosphoethanolamine (n-C12:0) + ATP + Dodecanoate (n-C12:0) -> AMP + Phosphatidylethanolamine (didodecanoyl, n-C12:0) + Diphosphate  (cytosol)

8. 2-acyl-glycerophospho-glycerol acyltransferase (n-C12:0)
   2-Acyl-sn-glycero-3-phosphoglycerol (n-C12:0) + ATP + Dodecanoate (n-C12:0) -> AMP + Phosphatidylglycerol (didodecanoyl, n-C12:0) + Diphosphate  (cytosol)

9. Acyl-(acyl carrier protein):phosphate acyltransferase (C14:1)
   H+ + Phosphate + Cis-tetradec-7-enoyl-[acyl-carrier protein] (n-C14:1) -> Acyl carrier protein + Tetradecanoyl-phosphate (n-C14:1)  (cytosol)
   Genes: c_000000020401_17054_18067__

10. Acylphosphatase (C14:1)
   H2O + Tetradecanoyl-phosphate (n-C14:1) -> 2 H+ + Phosphate + Tetradecenoate (n-C14:1)  (cytosol)

11. 2-acyl-glycerophospho-ethanolamine acyltransferase (n-C14:1)
   2-Acyl-sn-glycero-3-phosphoethanolamine (n-C14:1) + ATP + Tetradecenoate (n-C14:1) -> AMP + Phosphatidylethanolamine (ditetradec-7-enoyl, n-C14:1) + Diphosphate  (cytosol)

12. 2-acyl-glycerophospho-glycerol acyltransferase (n-C14:1)
   2-Acyl-sn-glycero-3-phosphoglycerol (n-C14:1) + ATP + Tetradecenoate (n-C14:1) -> AMP + Phosphatidylglycerol (ditetradec-7-enoyl, n-C14:1) + Diphosphate  (cytosol)

13. Acyl-(acyl carrier protein):phosphate acyltransferase (C16:1)
   H+ + Cis-hexadec-9-enoyl-[acyl-carrier protein] (n-C16:1) + Phosphate -> Acyl carrier protein + Hexadecanoyl-phosphate (n-C16:1)  (cytosol)
   Genes: c_000000020401_17054_18067__

14. Acylphosphatase (C16:1)
   H2O + Hexadecanoyl-phosphate (n-C16:1) -> 2 H+ + Hexadecenoate (n-C16:1) + Phosphate  (cytosol)

15. 2-acyl-glycerophospho-ethanolamine acyltransferase (n-C16:1)
   2-Acyl-sn-glycero-3-phosphoethanolamine (n-C16:1) + ATP + Hexadecenoate (n-C16:1) -> AMP + Phosphatidylethanolamine (dihexadec-9enoyl, n-C16:1) + Diphosphate  (cytosol)

16. 2-acyl-glycerophospho-glycerol acyltransferase (n-C16:1)
   2-Acyl-sn-glycero-3-phosphoglycerol (n-C16:1) + ATP + Hexadecenoate (n-C16:1) -> AMP + Phosphatidylglycerol (dihexadec-9-enoyl, n-C16:1) + Diphosphate  (cytosol)

17. Aldose reductase (acetol)
   Acetol cytosol + H+ + NADH -> (R)-Propane-1,2-diol + NAD+  (cytosol)
   Genes: c_000000006615_14654_15772__

18. Diacylglycerol kinase (n-C12:0)
   1,2-Diacyl-sn-glycerol (didodecanoyl, n-C12:0) + ATP -> ADP + H+ + 1,2-didodecanoyl-sn-glycerol 3-phosphate  (cytosol)

19. CDP-diacylglycerol synthetase (n-C12:0), EC 2.7.7.41
   CTP + H+ + 1,2-didodecanoyl-sn-glycerol 3-phosphate -> CDP-1,2-didodecanoylglycerol + Diphosphate  (cytosol)
   Genes: c_000000005333_14433_15401__ or c_000000011028_6354_7175__

20. Phosphatidylglycerol synthase (n-C12:0), EC 2.7.8.5
   CDP-1,2-didodecanoylglycerol + Glycerol 3-phosphate -> CMP + H+ + Phosphatidylglycerophosphate (didodecanoyl, n-C12:0)  (cytosol)
   Genes: c_000000003999_48615_49166__

21. Diacylglycerol kinase (n-C14:0)
   1,2-Diacyl-sn-glycerol (ditetradecanoyl, n-C14:0) + ATP -> ADP + H+ + 1,2-ditetradecanoyl-sn-glycerol 3-phosphate  (cytosol)

22. CDP-diacylglycerol synthetase (n-C14:0), EC 2.7.7.41
   CTP + H+ + 1,2-ditetradecanoyl-sn-glycerol 3-phosphate -> CDP-1,2-ditetradecanoylglycerol + Diphosphate  (cytosol)
   Genes: c_000000005333_14433_15401__ or c_000000011028_6354_7175__

23. Phosphatidylglycerol synthase (n-C14:0)
   CDP-1,2-ditetradecanoylglycerol + Glycerol 3-phosphate -> CMP + H+ + Phosphatidylglycerophosphate (ditetradecanoyl, n-C14:0)  (cytosol)
   Genes: c_000000003999_48615_49166__

24. Diacylglycerol kinase (n-C14:1)
   1,2-Diacyl-sn-glycerol (ditetradec-7-enoyl, n-C14:1) + ATP -> ADP + H+ + 1,2-ditetradec-7-enoyl-sn-glycerol 3-phosphate  (cytosol)

25. CDP-diacylglycerol synthetase (n-C14:1), EC 2.7.7.41
   CTP + H+ + 1,2-ditetradec-7-enoyl-sn-glycerol 3-phosphate -> CDP-1,2-ditetradec-7-enoylglycerol + Diphosphate  (cytosol)
   Genes: c_000000011028_6354_7175__

26. Phosphatidylglycerol synthase (n-C14:1)
   CDP-1,2-ditetradec-7-enoylglycerol + Glycerol 3-phosphate -> CMP + H+ + Phosphatidylglycerophosphate (ditetradec-7-enoyl, n-C14:1)  (cytosol)

27. Diacylglycerol kinase (n-C16:0), EC 2.7.1.107
   1,2-Diacyl-sn-glycerol (dihexadecanoyl, n-C16:0) + ATP -> ADP + H+ + 1,2-dihexadecanoyl-sn-glycerol 3-phosphate  (cytosol)

28. CDP-diacylglycerol synthetase (n-C16:0), EC 2.7.7.41
   CTP + H+ + 1,2-dihexadecanoyl-sn-glycerol 3-phosphate -> CDP-1,2-dihexadecanoylglycerol + Diphosphate  (cytosol)
   Genes: c_000000005333_14433_15401__ or c_000000011028_6354_7175__

29. Phosphatidylglycerol synthase (n-C16:0), EC 2.7.8.5
   CDP-1,2-dihexadecanoylglycerol + Glycerol 3-phosphate -> CMP + H+ + Phosphatidylglycerophosphate (dihexadecanoyl, n-C16:0)  (cytosol)
   Genes: c_000000003999_48615_49166__

30. Diacylglycerol kinase (n-C16:1)
   1,2-Diacyl-sn-glycerol (dihexadec-9-enoyl, n-C16:1) + ATP -> ADP + H+ + 1,2-dihexadec-9-enoyl-sn-glycerol 3-phosphate  (cytosol)

31. CDP-diacylglycerol synthetase (n-C16:1), EC 2.7.7.41
   CTP + H+ + 1,2-dihexadec-9-enoyl-sn-glycerol 3-phosphate -> CDP-1,2-dihexadec-9-enoylglycerol + Diphosphate  (cytosol)
   Genes: c_000000005333_14433_15401__ or c_000000011028_6354_7175__

32. Phosphatidylglycerol synthase (n-C16:1), EC 2.7.8.5
   CDP-1,2-dihexadec-9-enoylglycerol + Glycerol 3-phosphate -> CMP + H+ + Phosphatidylglycerophosphate (dihexadec-9-enoyl, n-C16:1)  (cytosol)
   Genes: c_000000003999_48615_49166__

33. Diacylglycerol kinase (n-C18:0)
   1,2-Diacyl-sn-glycerol (dioctadecanoyl, n-C18:0) + ATP -> ADP + H+ + 1,2-dioctadecanoyl-sn-glycerol 3-phosphate  (cytosol)

34. CDP-diacylglycerol synthetase (n-C18:0), EC 2.7.7.41
   CTP + H+ + 1,2-dioctadecanoyl-sn-glycerol 3-phosphate -> CDP-1,2-dioctadecanoylglycerol + Diphosphate  (cytosol)
   Genes: c_000000005333_14433_15401__ or c_000000011028_6354_7175__

35. Phosphatidylglycerol synthase (n-C18:0), EC 2.7.8.5
   CDP-1,2-dioctadecanoylglycerol + Glycerol 3-phosphate -> CMP + H+ + Phosphatidylglycerophosphate (dioctadecanoyl, n-C18:0)  (cytosol)
   Genes: c_000000003999_48615_49166__

36. Diacylglycerol kinase (n-C18:1)
   1,2-Diacyl-sn-glycerol (dioctadec-11-enoyl, n-C18:1) + ATP -> ADP + H+ + 1,2-dioctadec-11-enoyl-sn-glycerol 3-phosphate  (cytosol)

37. CDP-diacylglycerol synthetase (n-C18:1), EC 2.7.7.41
   CTP + H+ + 1,2-dioctadec-11-enoyl-sn-glycerol 3-phosphate -> CDP-1,2-dioctadec-11-enoylglycerol + Diphosphate  (cytosol)
   Genes: c_000000005333_14433_15401__ or c_000000011028_6354_7175__

38. Phosphatidylglycerol synthase (n-C18:1), EC 2.7.8.5
   CDP-1,2-dioctadec-11-enoylglycerol + Glycerol 3-phosphate -> CMP + H+ + Phosphatidylglycerophosphate (dioctadec-11-enoyl, n-C18:1)  (cytosol)
   Genes: c_000000003999_48615_49166__

39. Glycerol 3 phosphate dehydrogenase  NAD, EC 1.1.1.8, 1.1.1.94
   Dihydroxyacetone phosphate + H+ + NADH <-> Glycerol 3-phosphate + NAD+  (cytosol)
   Genes: c_000000001749_49723_50718__ or c_000000143260_1_1492__

40. Glycerol-3-phosphate acyltransferase (C12:0), EC 2.3.1.15
   Dodecanoyl-ACP (n-C12:0ACP) + Glycerol 3-phosphate -> 1-dodecanoyl-sn-glycerol 3-phosphate + Acyl carrier protein  (cytosol)
   Genes: c_000000020401_17054_18067__

41. 1-tetradecanoyl-sn-glycerol 3-phosphate O-acyltransferase (n-C12:0), EC 2.3.1.51
   1-dodecanoyl-sn-glycerol 3-phosphate + Dodecanoyl-ACP (n-C12:0ACP) -> Acyl carrier protein + 1,2-didodecanoyl-sn-glycerol 3-phosphate  (cytosol)

42. Glycerol-3-phosphate acyltransferase (C16:1), EC 2.3.1.15
   Glycerol 3-phosphate + Cis-hexadec-9-enoyl-[acyl-carrier protein] (n-C16:1) -> 1-hexadec-9-enoyl-sn-glycerol 3-phosphate + Acyl carrier protein  (cytosol)
   Genes: c_000000020401_17054_18067__

43. 1-hexadec-7-enoyl-sn-glycerol 3-phosphate O-acyltransferase (n-C16:1), EC 2.3.1.51
   1-hexadec-9-enoyl-sn-glycerol 3-phosphate + Cis-hexadec-9-enoyl-[acyl-carrier protein] (n-C16:1) -> Acyl carrier protein + 1,2-dihexadec-9-enoyl-sn-glycerol 3-phosphate  (cytosol)

44. Lysophospholipase L2 (2-acylglycerophosphoglycerol, n-C12:0)
   2-Acyl-sn-glycero-3-phosphoglycerol (n-C12:0) + H2O -> Dodecanoate (n-C12:0) + Glycerophosphoglycerol + H+  (cytosol)

45. Glycerophosphodiester phosphodiesterase (Glycerophosphoglycerol), EC 3.1.4.46
   Glycerophosphoglycerol + H2O -> Glycerol 3-phosphate + Glycerol + H+  (cytosol)

46. Lysophospholipase L2 (2-acylglycerophosphoglycerol, n-C16:1)
   2-Acyl-sn-glycero-3-phosphoglycerol (n-C16:1) + H2O -> Glycerophosphoglycerol + H+ + Hexadecenoate (n-C16:1)  (cytosol)

47. Phosphatidate phosphatase (periplasmic, n-C12:0)
   H2O + 1,2-didodecanoyl-sn-glycerol 3-phosphate -> 1,2-Diacyl-sn-glycerol (didodecanoyl, n-C12:0) + Phosphate  (periplasm)

48. Phosphatidate phosphatase (periplasmic, n-C16:1)
   H2O + 1,2-dihexadec-9-enoyl-sn-glycerol 3-phosphate -> 1,2-Diacyl-sn-glycerol (dihexadec-9-enoyl, n-C16:1) + Phosphate  (periplasm)

49. Phosphatidylglycerol phosphate phosphatase (periplasm, n-C14:0), EC 3.1.3.27
   H2O + Phosphatidylglycerophosphate (didodecanoyl, n-C12:0) -> Phosphatidylglycerol (didodecanoyl, n-C12:0) + Phosphate  (periplasm)

50. Phospholipase A1 (phosphatidylglycerol, n-C12:0) (periplasm)
   H2O + Phosphatidylglycerol (didodecanoyl, n-C12:0) -> 2-Acyl-sn-glycero-3-phosphoglycerol (n-C12:0) + Dodecanoate (n-C12:0) + H+  (periplasm)

51. Phosphatidylglycerol phosphate phosphatase (periplasm, n-C14:0)
   H2O + Phosphatidylglycerophosphate (ditetradecanoyl, n-C14:0) -> Phosphatidylglycerol (ditetradecanoyl, n-C14:0) + Phosphate  (periplasm)

52. Cardiolipin synthase (periplasmic, n-C14:0)
   2 Phosphatidylglycerol (ditetradecanoyl, n-C14:0) <-> Cardiolipin (tetratetradecanoyl, n-C14:0) + Glycerol  (periplasm)

53. Cardiolipin hydrolase (periplasm, n-C14:0)
   Cardiolipin (tetratetradecanoyl, n-C14:0) + H2O -> H+ + 1,2-ditetradecanoyl-sn-glycerol 3-phosphate + Phosphatidylglycerol (ditetradecanoyl, n-C14:0)  (periplasm)

54. Phosphatidate phosphatase (periplasmic, n-C14:0)
   H2O + 1,2-ditetradecanoyl-sn-glycerol 3-phosphate -> 1,2-Diacyl-sn-glycerol (ditetradecanoyl, n-C14:0) + Phosphate  (periplasm)

55. Phospholipase A1 (phosphatidylglycerol, n-C14:0) (periplasm)
   H2O + Phosphatidylglycerol (ditetradecanoyl, n-C14:0) -> 2-Acyl-sn-glycero-3-phosphoglycerol (n-C14:0) + H+ + Tetradecanoate (n-C14:0)  (periplasm)

56. Cardiolipin synthase (periplasmic, n-C14:1)
   2 Phosphatidylglycerol (ditetradec-7-enoyl, n-C14:1) <-> Cardiolipin (tetratetradec-7-enoyl, n-C14:1) + Glycerol  (periplasm)

57. Cardiolipin hydrolase (periplasm, n-C14:1)
   Cardiolipin (tetratetradec-7-enoyl, n-C14:1) + H2O -> H+ + 1,2-ditetradec-7-enoyl-sn-glycerol 3-phosphate + Phosphatidylglycerol (ditetradec-7-enoyl, n-C14:1)  (periplasm)

58. Phosphatidate phosphatase (periplasmic, n-C14:1)
   H2O + 1,2-ditetradec-7-enoyl-sn-glycerol 3-phosphate -> 1,2-Diacyl-sn-glycerol (ditetradec-7-enoyl, n-C14:1) + Phosphate  (periplasm)

59. Phospholipase A1 (phosphatidylglycerol, n-C14:1) (periplasm)
   H2O + Phosphatidylglycerol (ditetradec-7-enoyl, n-C14:1) -> 2-Acyl-sn-glycero-3-phosphoglycerol (n-C14:1) + H+ + Tetradecenoate (n-C14:1)  (periplasm)

60. Cardiolipin synthase (periplasmic, n-C16:0)
   2 Phosphatidylglycerol (dihexadecanoyl, n-C16:0) <-> Cardiolipin (tetrahexadecanoyl, n-C16:0) + Glycerol  (periplasm)

61. Cardiolipin hydrolase (periplasm, n-C16:0)
   Cardiolipin (tetrahexadecanoyl, n-C16:0) + H2O -> H+ + 1,2-dihexadecanoyl-sn-glycerol 3-phosphate + Phosphatidylglycerol (dihexadecanoyl, n-C16:0)  (periplasm)

62. Phosphatidate phosphatase (periplasmic, n-C16:0), EC 3.1.3.4
   H2O + 1,2-dihexadecanoyl-sn-glycerol 3-phosphate -> 1,2-Diacyl-sn-glycerol (dihexadecanoyl, n-C16:0) + Phosphate  (periplasm)

63. Phospholipase A1 (phosphatidylglycerol, n-C16:0) (periplasm)
   H2O + Phosphatidylglycerol (dihexadecanoyl, n-C16:0) -> 2-Acyl-sn-glycero-3-phosphoglycerol (n-C16:0) + H+ + Hexadecanoate (n-C16:0)  (periplasm)

64. Cardiolipin synthase (periplasmic, n-C18:0)
   2 Phosphatidylglycerol (dioctadecanoyl, n-C18:0) <-> Cardiolipin (tetraoctadecanoyl, n-C18:0) + Glycerol  (periplasm)

65. Cardiolipin hydrolase (periplasm, n-C18:0)
   Cardiolipin (tetraoctadecanoyl, n-C18:0) + H2O -> H+ + 1,2-dioctadecanoyl-sn-glycerol 3-phosphate + Phosphatidylglycerol (dioctadecanoyl, n-C18:0)  (periplasm)

66. Phosphatidate phosphatase (periplasmic, n-C18:0)
   H2O + 1,2-dioctadecanoyl-sn-glycerol 3-phosphate -> 1,2-Diacyl-sn-glycerol (dioctadecanoyl, n-C18:0) + Phosphate  (periplasm)

67. Phospholipase A1 (phosphatidylglycerol, n-C18:0) (periplasm)
   H2O + Phosphatidylglycerol (dioctadecanoyl, n-C18:0) -> 2-Acyl-sn-glycero-3-phosphoglycerol (n-C18:0) + H+ + Octadecanoate (n-C18:0)  (periplasm)

68. Cardiolipin synthase (periplasmic, n-C18:1)
   2 Phosphatidylglycerol (dioctadec-11-enoyl, n-C18:1) <-> Cardiolipin (tetraoctadec-11-enoyl, n-C18:1) + Glycerol  (periplasm)

69. Cardiolipin hydrolase (periplasm, n-C18:1)
   Cardiolipin (tetraoctadec-11-enoyl, n-C18:1) + H2O -> H+ + 1,2-dioctadec-11-enoyl-sn-glycerol 3-phosphate + Phosphatidylglycerol (dioctadec-11-enoyl, n-C18:1)  (periplasm)

70. Phosphatidate phosphatase (periplasmic, n-C18:1)
   H2O + 1,2-dioctadec-11-enoyl-sn-glycerol 3-phosphate -> 1,2-Diacyl-sn-glycerol (dioctadec-11-enoyl, n-C18:1) + Phosphate  (periplasm)

71. Phospholipase A1 (phosphatidylglycerol, n-C18:1) (periplasm)
   H2O + Phosphatidylglycerol (dioctadec-11-enoyl, n-C18:1) -> 2-Acyl-sn-glycero-3-phosphoglycerol (n-C18:1) + H+ + Octadecenoate (n-C18:1)  (periplasm)

72. Phosphatidylglycerol phosphate phosphatase (periplasm, n-C14:1)
   H2O + Phosphatidylglycerophosphate (ditetradec-7-enoyl, n-C14:1) -> Phosphatidylglycerol (ditetradec-7-enoyl, n-C14:1) + Phosphate  (periplasm)

73. Phosphatidylglycerol phosphate phosphatase (periplasm, n-C16:0), EC 3.1.3.27
   H2O + Phosphatidylglycerophosphate (dihexadecanoyl, n-C16:0) -> Phosphatidylglycerol (dihexadecanoyl, n-C16:0) + Phosphate  (periplasm)

74. Phosphatidylglycerol phosphate phosphatase (periplasm, n-C16:1), EC 3.1.3.27
   H2O + Phosphatidylglycerophosphate (dihexadec-9-enoyl, n-C16:1) -> Phosphatidylglycerol (dihexadec-9-enoyl, n-C16:1) + Phosphate  (periplasm)

75. Phospholipase A1 (phosphatidylglycerol, n-C16:1) (periplasm)
   H2O + Phosphatidylglycerol (dihexadec-9-enoyl, n-C16:1) -> 2-Acyl-sn-glycero-3-phosphoglycerol (n-C16:1) + H+ + Hexadecenoate (n-C16:1)  (periplasm)

76. Phosphatidylglycerol phosphate phosphatase (periplasm, n-C18:0), EC 3.1.3.27
   H2O + Phosphatidylglycerophosphate (dioctadecanoyl, n-C18:0) -> Phosphatidylglycerol (dioctadecanoyl, n-C18:0) + Phosphate  (periplasm)

77. Phosphatidylglycerol phosphate phosphatase (periplasm, n-C18:1), EC 3.1.3.27
   H2O + Phosphatidylglycerophosphate (dioctadec-11-enoyl, n-C18:1) -> Phosphatidylglycerol (dioctadec-11-enoyl, n-C18:1) + Phosphate  (periplasm)

78. Phospholipase A1 (phosphatidylethanolamine, n-C12:0) (periplasm)
   H2O + Phosphatidylethanolamine (didodecanoyl, n-C12:0) -> 2-Acyl-sn-glycero-3-phosphoethanolamine (n-C12:0) + Dodecanoate (n-C12:0) + H+  (periplasm)

79. Phospholipase A1 (phosphatidylethanolamine, n-C14:1) (periplasm)
   H2O + Phosphatidylethanolamine (ditetradec-7-enoyl, n-C14:1) -> 2-Acyl-sn-glycero-3-phosphoethanolamine (n-C14:1) + H+ + Tetradecenoate (n-C14:1)  (periplasm)

80. Phospholipase A1 (phosphatidylethanolamine, n-C16:1) (periplasm)
   H2O + Phosphatidylethanolamine (dihexadec-9enoyl, n-C16:1) -> 2-Acyl-sn-glycero-3-phosphoethanolamine (n-C16:1) + H+ + Hexadecenoate (n-C16:1)  (periplasm)

81. Sulfite reductase
   5 H+ + 3 NADH + Sulfite -> 3 H2O + Hydrogen sulfide + 3 NAD+  (cytosol)